# Novobiocin biosynthesis - Helicobacter pylori oki673
KEGG pathway hpyg00401
Organism: Helicobacter pylori oki673 (Prokaryotes > Bacteria > Campylobacterota > Helicobacter)
Derived from the reference map by orthology, which does not show that the pathway is active here.
Only part of this genome's gene assignments is listed here.
Class: Metabolism > Biosynthesis of other secondary metabolites

[Reactions]
L-Tyrosine <=> 3-(4-Hydroxyphenyl)pyruvate. L-Tyrosine + 2-Oxoglutarate <=> 3-(4-Hydroxyphenyl)pyruvate + L-Glutamate (R00734, EC 2.6.1.1). Catalysed by aspartate aminotransferase: HPOKI673_03410.
Prephenate => 3-(4-Hydroxyphenyl)pyruvate. Prephenate + NAD+ <=> 3-(4-Hydroxyphenyl)pyruvate + CO2 + NADH + H+ (R01728, EC 1.3.1.12). Catalysed by prephenate dehydrogenase: HPOKI673_06950.
